One subsystem of AGORA2 Enterococcus faecalis B84847, a genome-scale metabolic model of Enterococcus faecalis B84847, version 2.01: 5 reactions and 5 genes.

1. Hydroxymethylglutaryl CoA synthase, EC 2.3.3.10
   CoA + H+ + Hydroxymethylglutaryl-CoA ⇌ Acetoacetyl-CoA + Acetyl-CoA + H2O  (cytosol)
   Genes: Q9A_RS05285

2. Mevalonate Kinase (ATP) Cytosol
   ATP + (R)-mevalonate → (R)-5-phosphonatomevalonate(3-) + ADP + H+  (cytosol)
   Genes: Q9A_RS13870

3. Phosphomevalonate Kinase, Cytosol
   (R)-5-phosphonatomevalonate(3-) + ATP → (R)-5-Diphosphomevalonate + ADP  (cytosol)
   Genes: Q9A_RS13860

4. Diphosphomevalonate Decarboxylase, Cytosol
   (R)-5-Diphosphomevalonate + ATP → ADP + CO2 + Isopentenyl diphosphate + phosphate  (cytosol)
   Genes: Q9A_RS13865

5. Isopentenyl-Diphosphate D-Isomerase, EC 5.3.3.2
   Isopentenyl diphosphate ⇌ Dimethylallyl diphosphate  (cytosol)
   Genes: Q9A_RS13855

Subsystem: Squalene and cholesterol synthesis